# Metabolic pathways - Streptomyces drozdowiczii (part 8 of 8)
KEGG pathway sdrz01100
Organism: Streptomyces drozdowiczii (Prokaryotes > Bacteria > Actinomycetota > Streptomyces)
Projected from a reference pathway through KEGG orthologs, so not all of it need apply to this organism.

Further reactions
ITP <=> IMP. ITP + H2O <=> IMP + Diphosphate (R00720, EC 3.6.1.66). Catalysed by XTP/dITP diphosphohydrolase: rdgB.
ITP <=> IDP. ATP + IDP <=> ADP + ITP (R00722, EC 2.7.4.6). Catalysed by nucleoside-diphosphate kinase: ndk.
Ethanol <=> Acetaldehyde. Ethanol + NAD+ <=> Acetaldehyde + NADH + H+ (R00754, EC 1.1.1.1). Catalysed by S-(hydroxymethyl)glutathione dehydrogenase / alcohol dehydrogenase: NEH16_25485; alcohol dehydrogenase, propanol-preferring: NEH16_29170.
Dolichyl phosphate D-mannose <=> GDP-mannose + Dolichyl phosphate. GDP-mannose + Dolichyl phosphate <=> GDP + Dolichyl phosphate D-mannose (R01009, EC 2.4.1.83). Catalysed by dolichol-phosphate mannosyltransferase: NEH16_26980.
D-Ribose <=> D-Ribose 5-phosphate. ATP + D-Ribose <=> ADP + D-Ribose 5-phosphate (R01051, EC 2.7.1.15). Catalysed by ribokinase: rbsK (NEH16_23985).
Butanal <=> Butanoyl-CoA. Butanal + CoA + NAD+ <=> Butanoyl-CoA + NADH + H+ (R01172, EC 1.2.1.10). Catalysed by acetaldehyde dehydrogenase: NEH16_30260.
5-Methylcytosine <=> Thymine. 5-Methylcytosine + H2O <=> Thymine + Ammonia (R01411, EC 3.5.4.1). Catalysed by cytosine/creatinine deaminase: NEH16_12925.
1,4-beta-D-Xylan <=> D-Xylose. D-Xylose + 1,4-beta-D-Xylan <=> 1,4-beta-D-Xylan + H2O (R01433, EC 3.2.1.37). Catalysed by xylan 1,4-beta-xylosidase: NEH16_04275, NEH16_17385.
D-Xylose <=> D-Xylulose (R01432, EC 5.3.1.5). Catalysed by xylose isomerase: xylA.
D-Xylose <=> Xylitol. Xylitol + Oxygen <=> D-Xylose + Hydrogen peroxide (R07152, EC 1.1.3.41). Catalysed by alditol oxidase: NEH16_28990.
Cob(I)alamin <=> Cobamide coenzyme. ATP + Cob(I)alamin <=> Triphosphate + Cobamide coenzyme (R01492, EC 2.5.1.17). Catalysed by cob(I)alamin adenosyltransferase: NEH16_09565; cob(I)alamin adenosyltransferase: cobO.
Deoxycytidine <=> dCMP. dCMP + H2O <=> Deoxycytidine + Orthophosphate (R01664, EC 3.1.3.5). Catalysed by 5'-nucleotidase: NEH16_14655; 5'-nucleotidase: NEH16_20460.
Pyridoxal <=> Pyridoxine. Pyridoxine + NADP+ <=> Pyridoxal + NADPH + H+ (R01708, EC 1.1.1.65). Catalysed by pyridoxine 4-dehydrogenase: NEH16_13865, NEH16_28275.
Pyridoxal <=> Pyridoxamine. Pyridoxamine + H2O + Oxygen <=> Pyridoxal + Ammonia + Hydrogen peroxide (R01710, EC 1.4.3.5). Catalysed by pyridoxamine 5'-phosphate oxidase: pdxH.
Pyridoxal <=> Pyridoxine. Pyridoxine + Oxygen <=> Pyridoxal + Hydrogen peroxide (R01711, EC 1.4.3.5). Catalysed by pyridoxamine 5'-phosphate oxidase: pdxH.
(R)-S-Lactoylglutathione <=> (R)-Lactate. (R)-S-Lactoylglutathione + H2O <=> Glutathione + (R)-Lactate (R01736, EC 3.1.2.6). Catalysed by hydroxyacylglutathione hydrolase: NEH16_26585.
O-Acetyl-L-homoserine <=> L-Homocysteine. O-Acetyl-L-homoserine + Thiosulfate + Thioredoxin + H+ <=> L-Homocysteine + Sulfite + Thioredoxin disulfide + Acetate (R02026). Catalysed by cystathionine gamma-synthase: NEH16_11580.
Imidazole-4-acetaldehyde <=> Imidazole-4-acetate. Imidazole-4-acetaldehyde + NAD+ + H2O <=> Imidazole-4-acetate + NADH + H+ (R04065, EC 1.2.1.3). Catalysed by aldehyde dehydrogenase (NAD+): NEH16_11715, NEH16_17470, NEH16_25480.
Mannitol <=> D-Mannitol 1-phosphate. D-Mannitol 1-phosphate + H2O <=> Mannitol + Orthophosphate (R02167, EC 3.1.3.22). Catalysed by mannitol-1-/sugar-/sorbitol-6-phosphatase: NEH16_22360.
Nicotinamide-beta-riboside <=> Nicotinamide. Nicotinamide-beta-riboside + Orthophosphate <=> Nicotinamide + alpha-D-Ribose 1-phosphate (R02294, EC 2.4.2.1). Catalysed by purine-nucleoside phosphorylase: NEH16_11695.
Nicotinamide-beta-riboside <=> Nicotinamide D-ribonucleotide. Nicotinamide D-ribonucleotide + H2O <=> Nicotinamide-beta-riboside + Orthophosphate (R02323, EC 3.1.3.5). Catalysed by 5'-nucleotidase: NEH16_14655; 5'-nucleotidase: NEH16_20460.
Nicotinamide D-ribonucleotide <=> NAD+. NAD+ + H2O <=> AMP + Nicotinamide D-ribonucleotide (R00103, EC 3.6.1.22). Catalysed by NAD+ diphosphatase: nudC.
Nicotinamide D-ribonucleotide <=> NAD+. ATP + Nicotinamide D-ribonucleotide <=> Diphosphate + NAD+ (R00137, EC 2.7.7.1, 2.7.7.18). Catalysed by nicotinate-nucleotide adenylyltransferase: nadD; HTH-type transcriptional regulator, transcriptional repressor of NAD biosynthesis genes: NEH16_25270.
Nicotinamide-beta-riboside <=> Nicotinamide D-ribonucleotide. ATP + Nicotinamide-beta-riboside <=> ADP + Nicotinamide D-ribonucleotide (R02324, EC 2.7.1.22). Catalysed by HTH-type transcriptional regulator, transcriptional repressor of NAD biosynthesis genes: NEH16_25270.
Deoxycytidine <=> Deoxyuridine. Deoxycytidine + H2O <=> Deoxyuridine + Ammonia (R02485, EC 3.5.4.5). Catalysed by cytidine deaminase: NEH16_11850.
Deoxyuridine <=> dUMP. ATP + Deoxyuridine <=> ADP + dUMP (R02099, EC 2.7.1.21). Catalysed by thymidine kinase: NEH16_07265.
Deoxyuridine <=> dUMP. dUMP + H2O <=> Deoxyuridine + Orthophosphate (R02102, EC 3.1.3.5). Catalysed by 5'-nucleotidase: NEH16_14655; 5'-nucleotidase: NEH16_20460.
Deoxyuridine <=> Uracil. Deoxyuridine + Orthophosphate <=> Uracil + 2-Deoxy-D-ribose 1-phosphate (R02484, EC 2.4.2.4, 2.4.2.1). Catalysed by thymidine phosphorylase: NEH16_11845; purine-nucleoside phosphorylase: NEH16_11695.
beta-D-Fructose 6-phosphate <=> alpha-D-Glucose 6-phosphate. alpha-D-Glucose 6-phosphate <=> beta-D-Fructose 6-phosphate (R02740, EC 5.3.1.9). Catalysed by glucose-6-phosphate isomerase: pgi.
2-Deoxy-D-ribose 1-phosphate <=> 2-Deoxy-D-ribose 5-phosphate (R02749, EC 5.4.2.7). Catalysed by phosphopentomutase: NEH16_30585.
2-Deoxy-D-ribose 5-phosphate <=> D-Glyceraldehyde 3-phosphate. 2-Deoxy-D-ribose 5-phosphate <=> D-Glyceraldehyde 3-phosphate + Acetaldehyde (R01066, EC 4.1.2.4). Catalysed by deoxyribose-phosphate aldolase: deoC (NEH16_11710).
2-Deoxy-D-ribose 5-phosphate <=> Deoxyribose. 2-Deoxy-D-ribose 5-phosphate + ADP <=> Deoxyribose + ATP (R02750, EC 2.7.1.15). Catalysed by ribokinase: rbsK.
3-Oxoacyl-[acyl-carrier protein] <=> (3R)-3-Hydroxyacyl-[acyl-carrier protein]. (3R)-3-Hydroxyacyl-[acyl-carrier protein] + NADP+ <=> 3-Oxoacyl-[acyl-carrier protein] + NADPH + H+ (R02767, EC 1.1.1.100). Catalysed by 3-oxoacyl-[acyl-carrier protein] reductase: NEH16_04815, NEH16_06950, NEH16_18135, NEH16_24935, fabG, NEH16_32355.
UDP-N-acetylmuramoyl-L-alanine <=> UDP-N-acetylmuramoyl-L-alanyl-D-glutamate. ATP + UDP-N-acetylmuramoyl-L-alanine + D-Glutamate <=> ADP + Orthophosphate + UDP-N-acetylmuramoyl-L-alanyl-D-glutamate (R02783, EC 6.3.2.9). Catalysed by UDP-N-acetylmuramoylalanine--D-glutamate ligase: murD (NEH16_23700).
UDP-N-acetylmuramoyl-L-alanyl-gamma-D-glutamyl-L-lysine <=> UDPMurNAc(oyl-L-Ala-D-gamma-Glu-L-Lys-D-Ala-D-Ala). ATP + UDP-N-acetylmuramoyl-L-alanyl-gamma-D-glutamyl-L-lysine + D-Alanyl-D-alanine <=> ADP + Orthophosphate + UDPMurNAc(oyl-L-Ala-D-gamma-Glu-L-Lys-D-Ala-D-Ala) (R04573, EC 6.3.2.10). Catalysed by UDP-N-acetylmuramoyl-tripeptide--D-alanyl-D-alanine ligase: NEH16_23690.
UDPMurNAc(oyl-L-Ala-D-gamma-Glu-L-Lys-D-Ala-D-Ala) <=> MurAc(oyl-L-Ala-D-gamma-Glu-L-Lys-D-Ala-D-Ala)-diphospho-undecaprenol. UDPMurNAc(oyl-L-Ala-D-gamma-Glu-L-Lys-D-Ala-D-Ala) + di-trans,poly-cis-Undecaprenyl phosphate <=> UMP + MurAc(oyl-L-Ala-D-gamma-Glu-L-Lys-D-Ala-D-Ala)-diphospho-undecaprenol (R05629, EC 2.7.8.13). Catalysed by phospho-N-acetylmuramoyl-pentapeptide-transferase: mraY.
MurAc(oyl-L-Ala-D-gamma-Glu-L-Lys-D-Ala-D-Ala)-diphospho-undecaprenol <=> Undecaprenyl-diphospho-N-acetylmuramoyl-(N-acetylglucosamine)-L-alanyl-gamma-D-glutamyl-L-lysyl-D-alanyl-D-alanine. MurAc(oyl-L-Ala-D-gamma-Glu-L-Lys-D-Ala-D-Ala)-diphospho-undecaprenol + UDP-N-acetyl-alpha-D-glucosamine <=> Undecaprenyl-diphospho-N-acetylmuramoyl-(N-acetylglucosamine)-L-alanyl-gamma-D-glutamyl-L-lysyl-D-alanyl-D-alanine + UDP (R05662, EC 2.4.1.227). Catalysed by UDP-N-acetylglucosamine--N-acetylmuramyl-(pentapeptide) pyrophosphoryl-undecaprenol N-acetylglucosamine transferase: murG.
Undecaprenyl-diphospho-N-acetylmuramoyl-(N-acetylglucosamine)-L-alanyl-gamma-D-glutamyl-L-lysyl-D-alanyl-D-alanine <=> Undecaprenyl-diphospho-N-acetylmuramoyl-(N-acetylglucosamine)-L-alanyl-D-isoglutaminyl-L-lysyl-D-alanyl-D-alanine. ATP + Undecaprenyl-diphospho-N-acetylmuramoyl-(N-acetylglucosamine)-L-alanyl-gamma-D-glutamyl-L-lysyl-D-alanyl-D-alanine + Ammonia <=> ADP + Orthophosphate + Undecaprenyl-diphospho-N-acetylmuramoyl-(N-acetylglucosamine)-L-alanyl-D-isoglutaminyl-L-lysyl-D-alanyl-D-alanine (R05030, EC 6.3.5.13). Catalysed by lipid II isoglutaminyl synthase (glutamine-hydrolysing): NEH16_27800; lipid II isoglutaminyl synthase (glutamine-hydrolysing): NEH16_27805.
XTP <=> Xanthosine 5'-phosphate. XTP + H2O <=> Xanthosine 5'-phosphate + Diphosphate (R02720, EC 3.6.1.66). Catalysed by XTP/dITP diphosphohydrolase: rdgB.
Pantetheine <=> Pantetheine 4'-phosphate. ATP + Pantetheine <=> ADP + Pantetheine 4'-phosphate (R02971, EC 2.7.1.33). Catalysed by type I pantothenate kinase: coaA; type III pantothenate kinase: NEH16_17655.
UDP-N-acetylmuramoyl-L-alanine <=> UDP-N-acetylmuramate. ATP + UDP-N-acetylmuramate + L-Alanine <=> ADP + Orthophosphate + UDP-N-acetylmuramoyl-L-alanine (R03193, EC 6.3.2.8). Catalysed by UDP-N-acetylmuramate--alanine ligase: murC (NEH16_05655).
O-Acetyl-L-homoserine <=> L-Cystathionine. O-Acetyl-L-homoserine + L-Cysteine <=> L-Cystathionine + Acetate (R03217, EC 2.5.1.48). Catalysed by cystathionine gamma-synthase: NEH16_11580.
4-Trimethylammoniobutanal <=> 4-Trimethylammoniobutanoate. 4-Trimethylammoniobutanal + NAD+ + H2O <=> 4-Trimethylammoniobutanoate + NADH + H+ (R03283, EC 1.2.1.3). Catalysed by aldehyde dehydrogenase (NAD+): NEH16_11715, NEH16_17470, NEH16_25480.
2-Carboxy-2,5-dihydro-5-oxofuran-2-acetate <=> 2-Oxo-2,3-dihydrofuran-5-acetate. 2-Carboxy-2,5-dihydro-5-oxofuran-2-acetate <=> 2-Oxo-2,3-dihydrofuran-5-acetate + CO2 (R03470, EC 4.1.1.44). Catalysed by 4-carboxymuconolactone decarboxylase: NEH16_13830; 3-oxoadipate enol-lactonase / 4-carboxymuconolactone decarboxylase: NEH16_04650.
2',3'-Cyclic AMP <=> 3'-AMP. 2',3'-Cyclic AMP + H2O <=> 3'-AMP (R03537, EC 3.1.4.16). Catalysed by 2',3'-cyclic-nucleotide 2'-phosphodiesterase / 3'-nucleotidase: NEH16_24145.
3'-AMP <=> Adenosine. 3'-AMP + H2O <=> Adenosine + Orthophosphate (R01562, EC 3.1.3.6). Catalysed by 2',3'-cyclic-nucleotide 2'-phosphodiesterase / 3'-nucleotidase: NEH16_24145.
2',3'-Cyclic UMP <=> 3'-UMP. 2',3'-Cyclic UMP + H2O <=> 3'-UMP (R03538, EC 3.1.4.16). Catalysed by 2',3'-cyclic-nucleotide 2'-phosphodiesterase / 3'-nucleotidase: NEH16_24145.
3'-UMP <=> Uridine. 3'-UMP + H2O <=> Uridine + Orthophosphate (R01877, EC 3.1.3.6). Catalysed by 2',3'-cyclic-nucleotide 2'-phosphodiesterase / 3'-nucleotidase: NEH16_24145.
Carbamate <=> Carbamoyl phosphate. ATP + Carbamate <=> ADP + Carbamoyl phosphate (R01395, EC 6.3.5.5). Catalysed by carbamoyl-phosphate synthase large subunit: carB; carbamoyl-phosphate synthase small subunit: carA.
D-Allose 6-phosphate <=> D-Allulose 6-phosphate (R09030, EC 5.3.1.6). Catalysed by ribose 5-phosphate isomerase B: NEH16_21315.
L-Selenocysteine <=> L-Alanine + Hydrogen selenide. L-Selenocysteine + Reduced acceptor <=> Hydrogen selenide + L-Alanine + Acceptor (R03599, EC 4.4.1.16). Catalysed by cysteine desulfurase / selenocysteine lyase: NEH16_24565.
2-Dehydro-3-deoxy-L-fuconate <=> L-Fuconate. L-Fuconate <=> 2-Dehydro-3-deoxy-L-fuconate + H2O (R03688, EC 4.2.1.68). Catalysed by L-fuconate dehydratase: NEH16_25765.
Phylloquinone <=> Phylloquinol. Phylloquinone + NADH + H+ <=> Phylloquinol + NAD+ (R03816, EC 1.6.5.2). Catalysed by NAD(P)H dehydrogenase (quinone): NEH16_29820; NAD(P)H dehydrogenase (quinone): NEH16_10115, NEH16_13050.
Glutaminyl-tRNA <=> L-Glutamyl-tRNA(Gln). Glutaminyl-tRNA + L-Glutamate + Orthophosphate + ADP <=> L-Glutamyl-tRNA(Gln) + L-Glutamine + ATP + H2O (R03905, EC 6.3.5.7). Catalysed by aspartyl-tRNA(Asn)/glutamyl-tRNA(Gln) amidotransferase subunit A: gatA (NEH16_09095); aspartyl-tRNA(Asn)/glutamyl-tRNA(Gln) amidotransferase subunit B: gatB (NEH16_09085); aspartyl-tRNA(Asn)/glutamyl-tRNA(Gln) amidotransferase subunit C: gatC (NEH16_09100).
2',3'-Cyclic CMP <=> 3'-CMP. 2',3'-Cyclic CMP + H2O <=> 3'-CMP (R03929, EC 3.1.4.16). Catalysed by 2',3'-cyclic-nucleotide 2'-phosphodiesterase / 3'-nucleotidase: NEH16_24145.
3'-CMP <=> Cytidine. 3'-CMP + H2O <=> Cytidine + Orthophosphate (R02370, EC 3.1.3.6). Catalysed by 2',3'-cyclic-nucleotide 2'-phosphodiesterase / 3'-nucleotidase: NEH16_24145.
3-Hydroxyisovaleryl-CoA <=> 3-Methylcrotonyl-CoA. 3-Hydroxyisovaleryl-CoA <=> 3-Methylcrotonyl-CoA + H2O (R04137, EC 4.2.1.17). Catalysed by enoyl-CoA hydratase: NEH16_09250; 3-hydroxyacyl-CoA dehydrogenase / enoyl-CoA hydratase / 3-hydroxybutyryl-CoA epimerase: NEH16_03520.
Globoside <=> alpha-D-Galactosyl-(1->4)-beta-D-galactosyl-(1->4)-beta-D-glucosyl-(1<->1)-ceramide. alpha-D-Galactosyl-(1->4)-beta-D-galactosyl-(1->4)-beta-D-glucosyl-(1<->1)-ceramide + N-Acetyl-D-galactosamine <=> Globoside + H2O (R04184, EC 3.2.1.52). Catalysed by hexosaminidase: NEH16_04750, NEH16_04995, NEH16_10290, NEH16_11950, NEH16_19895, NEH16_20715.
alpha-D-Galactosyl-(1->4)-beta-D-galactosyl-(1->4)-beta-D-glucosyl-(1<->1)-ceramide <=> Lactosylceramide. alpha-D-Galactosyl-(1->4)-beta-D-galactosyl-(1->4)-beta-D-glucosyl-(1<->1)-ceramide + H2O <=> D-Galactose + Lactosylceramide (R03618, EC 3.2.1.22). Catalysed by alpha-galactosidase: NEH16_02865, NEH16_28545.
(2S,3S)-3-Hydroxy-2-methylbutanoyl-CoA <=> 2-Methylacetoacetyl-CoA. (2S,3S)-3-Hydroxy-2-methylbutanoyl-CoA + NAD+ <=> 2-Methylacetoacetyl-CoA + NADH + H+ (R04203, EC 1.1.1.35). Catalysed by 3-hydroxyacyl-CoA dehydrogenase / enoyl-CoA hydratase / 3-hydroxybutyryl-CoA epimerase: NEH16_03520.
(2S,3S)-3-Hydroxy-2-methylbutanoyl-CoA <=> 2-Methylbut-2-enoyl-CoA. (2S,3S)-3-Hydroxy-2-methylbutanoyl-CoA <=> 2-Methylbut-2-enoyl-CoA + H2O (R04204, EC 4.2.1.17). Catalysed by enoyl-CoA hydratase: NEH16_09250; 3-hydroxyacyl-CoA dehydrogenase / enoyl-CoA hydratase / 3-hydroxybutyryl-CoA epimerase: NEH16_03520.
2-Methylbut-2-enoyl-CoA <=> (S)-2-Methylbutanoyl-CoA. (S)-2-Methylbutanoyl-CoA + Acceptor <=> 2-Methylbut-2-enoyl-CoA + Reduced acceptor (R03172, EC 1.3.8.5, 1.3.8.7). Catalysed by acyl-CoA dehydrogenase: NEH16_06275, NEH16_25560; short-chain 2-methylacyl-CoA dehydrogenase: NEH16_20725.
4-Hydroxyphenylethanol <=> 4-Hydroxyphenylacetaldehyde. 4-Hydroxyphenylethanol + NAD+ <=> 4-Hydroxyphenylacetaldehyde + NADH + H+ (R04304, EC 1.1.1.90). Catalysed by aryl-alcohol dehydrogenase: NEH16_29870.
O-1-Alk-1-enyl-2-acyl-sn-glycero-3-phosphoethanolamine <=> 1-Alkenyl-2-acylglycerol. O-1-Alk-1-enyl-2-acyl-sn-glycero-3-phosphoethanolamine + H2O <=> 1-Alkenyl-2-acylglycerol + Ethanolamine phosphate (R07381, EC 3.1.4.3). Catalysed by phospholipase C: NEH16_02170, NEH16_03910, NEH16_09080, NEH16_22115.
N-Acetyl-D-galactosaminyl-(N-acetylneuraminyl)-D-galactosyl-D-glucosylceramide <=> GM3. N-Acetyl-D-galactosaminyl-(N-acetylneuraminyl)-D-galactosyl-D-glucosylceramide + H2O <=> GM3 + N-Acetyl-D-galactosamine (R04586, EC 3.2.1.52). Catalysed by hexosaminidase: NEH16_04750, NEH16_04995, NEH16_10290, NEH16_11950, NEH16_19895, NEH16_20715.
3-(3-Hydroxyphenyl)propanoic acid <=> 3-(2,3-Dihydroxyphenyl)propanoate. 3-(3-Hydroxyphenyl)propanoic acid + Oxygen + NADH + H+ <=> 3-(2,3-Dihydroxyphenyl)propanoate + H2O + NAD+ (R06786, EC 1.14.13.127). Catalysed by 3-(3-hydroxy-phenyl)propionate hydroxylase: NEH16_07575.
Phenylpropanoate <=> cis-3-(Carboxy-ethyl)-3,5-cyclo-hexadiene-1,2-diol. Phenylpropanoate + Oxygen + NADH + H+ <=> cis-3-(Carboxy-ethyl)-3,5-cyclo-hexadiene-1,2-diol + NAD+ (R06782, EC 1.14.12.19). Catalysed by 3-phenylpropionate/trans-cinnamate dioxygenase ferredoxin reductase component: NEH16_21945, NEH16_23585; 3-phenylpropionate/trans-cinnamate dioxygenase ferredoxin component: NEH16_24555.
5-Hydroxyindoleacetaldehyde <=> 5-Hydroxyindoleacetate. 5-Hydroxyindoleacetaldehyde + NAD+ + H2O <=> 5-Hydroxyindoleacetate + H+ + NADH (R04903, EC 1.2.1.3). Catalysed by aldehyde dehydrogenase (NAD+): NEH16_11715, NEH16_17470, NEH16_25480.
Se-Methyl-L-selenocysteine <=> Methaneselenol. Se-Methyl-L-selenocysteine + H2O <=> Pyruvate + Ammonia + Methaneselenol (R09366, EC 4.4.1.1). Catalysed by cystathionine gamma-lyase: NEH16_15690.
L-Selenocysteine <=> L-Selenocystathionine. O-Phosphorylhomoserine + L-Selenocysteine <=> L-Selenocystathionine + Orthophosphate (R04944, EC 2.5.1.48). Catalysed by cystathionine gamma-synthase: NEH16_11580.
L-Selenocystathionine <=> Selenohomocysteine. L-Selenocystathionine + H2O <=> Selenohomocysteine + Ammonia + Pyruvate (R04941, EC 4.4.1.13). Catalysed by cysteine-S-conjugate beta-lyase: NEH16_16855.
Selenohomocysteine <=> L-Selenomethionine. Selenohomocysteine + 5-Methyltetrahydropteroyltri-L-glutamate <=> L-Selenomethionine + Tetrahydropteroyltri-L-glutamate (R09365, EC 2.1.1.13, 2.1.1.14). Catalysed by 5-methyltetrahydrofolate--homocysteine methyltransferase: metH; 5-methyltetrahydropteroyltriglutamate--homocysteine methyltransferase: metE.
L-Selenomethionine <=> Methaneselenol. L-Selenomethionine + H2O <=> Methaneselenol + Ammonia + 2-Oxobutanoate (R04770, EC 4.4.1.1, 4.4.1.11). Catalysed by cystathionine gamma-lyase: NEH16_15690; methionine-gamma-lyase: NEH16_27600.
L-Selenomethionine <=> Selenomethionyl-tRNA(Met). ATP + L-Selenomethionine + tRNA(Met) <=> AMP + Diphosphate + Selenomethionyl-tRNA(Met) (R04773, EC 6.1.1.10). Catalysed by methionyl-tRNA synthetase: metG (NEH16_09230).
L-Selenocysteine <=> L-Selenocystathionine. O-Succinyl-L-homoserine + L-Selenocysteine <=> L-Selenocystathionine + Succinate (R04946, EC 2.5.1.48). Catalysed by cystathionine gamma-synthase: NEH16_11580.
GA2 <=> Lactosylceramide. GA2 + H2O <=> Lactosylceramide + N-Acetyl-D-galactosamine (R03492, EC 3.2.1.52). Catalysed by hexosaminidase: NEH16_04750, NEH16_04995, NEH16_10290, NEH16_11950, NEH16_19895, NEH16_20715.
2',3'-Cyclic GMP <=> Guanosine 3'-phosphate. 2',3'-Cyclic GMP + H2O <=> Guanosine 3'-phosphate (R05135, EC 3.1.4.16). Catalysed by 2',3'-cyclic-nucleotide 2'-phosphodiesterase / 3'-nucleotidase: NEH16_24145.
Guanosine 3'-phosphate <=> Guanosine. Guanosine 3'-phosphate + H2O <=> Guanosine + Orthophosphate (R02148, EC 3.1.3.6). Catalysed by 2',3'-cyclic-nucleotide 2'-phosphodiesterase / 3'-nucleotidase: NEH16_24145.
trans-3-Chloroacrylic acid <=> trans-3-Chloroallyl aldehyde. trans-3-Chloroallyl aldehyde + H2O <=> trans-3-Chloroacrylic acid + 2 H+ (R05237, EC 1.2.1.3). Catalysed by aldehyde dehydrogenase (NAD+): NEH16_11715, NEH16_17470, NEH16_25480.
trans-3-Chloroallyl aldehyde <=> trans-3-Chloro-2-propene-1-ol. trans-3-Chloro-2-propene-1-ol + NAD+ <=> trans-3-Chloroallyl aldehyde + NADH + H+ (R05233, EC 1.1.1.1). Catalysed by S-(hydroxymethyl)glutathione dehydrogenase / alcohol dehydrogenase: NEH16_25485; alcohol dehydrogenase, propanol-preferring: NEH16_29170.
trans-3-Chloro-2-propene-1-ol <=> trans-1,3-Dichloropropene. trans-1,3-Dichloropropene + H2O <=> trans-3-Chloro-2-propene-1-ol + Hydrochloric acid (R05367, EC 3.8.1.5). Catalysed by haloalkane dehalogenase: NEH16_19040.
cis-3-Chloroacrylic acid <=> cis-3-Chloroallyl aldehyde. cis-3-Chloroallyl aldehyde + H2O <=> cis-3-Chloroacrylic acid + 2 H+ (R05238, EC 1.2.1.3). Catalysed by aldehyde dehydrogenase (NAD+): NEH16_11715, NEH16_17470, NEH16_25480.
cis-3-Chloroallyl aldehyde <=> cis-3-Chloro-2-propene-1-ol. cis-3-Chloro-2-propene-1-ol + NAD+ <=> cis-3-Chloroallyl aldehyde + NADH + H+ (R05234, EC 1.1.1.1). Catalysed by S-(hydroxymethyl)glutathione dehydrogenase / alcohol dehydrogenase: NEH16_25485; alcohol dehydrogenase, propanol-preferring: NEH16_29170.
cis-3-Chloro-2-propene-1-ol <=> cis-1,3-Dichloropropene. cis-1,3-Dichloropropene + H2O <=> cis-3-Chloro-2-propene-1-ol + Hydrochloric acid (R05368, EC 3.8.1.5). Catalysed by haloalkane dehalogenase: NEH16_19040.
Chloroacetic acid <=> Chloroacetaldehyde. Chloroacetaldehyde + NAD+ + H2O <=> Chloroacetic acid + NADH + H+ (R05286, EC 1.2.1.3). Catalysed by aldehyde dehydrogenase (NAD+): NEH16_11715, NEH16_17470, NEH16_25480.
2-Chloroethanol <=> 1,2-Dichloroethane. 1,2-Dichloroethane + H2O <=> 2-Chloroethanol + Hydrochloric acid (R05284, EC 3.8.1.5). Catalysed by haloalkane dehalogenase: NEH16_19040.
Chloroacetic acid <=> Glycolate. Chloroacetic acid + H2O <=> Glycolate + Hydrochloric acid (R05287, EC 3.8.1.3). Catalysed by haloacetate dehalogenase: NEH16_00590.
Adipate semialdehyde <=> Adipate. Adipate semialdehyde + NADP+ + H2O <=> Adipate + NADPH + H+ (R05099, EC 1.2.1.4). Catalysed by NADP-dependent aldehyde dehydrogenase: NEH16_24745.
Cobalt-precorrin 3 <=> Cobalt-precorrin 4. Cobalt-precorrin 3 + S-Adenosyl-L-methionine <=> Cobalt-precorrin 4 + S-Adenosyl-L-homocysteine (R05809, EC 2.1.1.131). Catalysed by precorrin-2 C20-methyltransferase / precorrin-3B C17-methyltransferase: NEH16_06175.
L-Allothreonine <=> Glycine. L-Allothreonine <=> Glycine + Acetaldehyde (R06171, EC 4.1.2.48). Catalysed by threonine aldolase: NEH16_28500.
(R)-Lipoate <=> Lipoyl-AMP. ATP + (R)-Lipoate <=> Diphosphate + Lipoyl-AMP (R07770, EC 6.3.1.20). Catalysed by lipoate---protein ligase: NEH16_04490.
7,9,12-Decaketide intermediate 4 <=> 7,9,12-Decaketide intermediate 5. 7,9,12-Decaketide intermediate 4 + NADPH + H+ <=> 7,9,12-Decaketide intermediate 5 + NADP+ (R09264, EC 1.1.1.-). Catalysed by ketoreductase: fabG, NEH16_32460.
1D-chiro-Inositol <=> 1-Keto-D-chiro-inositol. 1D-chiro-Inositol + NAD+ <=> 1-Keto-D-chiro-inositol + NADH + H+ (R09951, EC 1.1.1.369). Catalysed by myo-inositol 2-dehydrogenase / D-chiro-inositol 1-dehydrogenase: NEH16_03095.
Linamarin <=> Acetone cyanohydrin. Linamarin + H2O <=> Acetone cyanohydrin + beta-D-Glucose (R10040, EC 3.2.1.21). Catalysed by beta-glucosidase: NEH16_01585, NEH16_03860, NEH16_04735, NEH16_06070; beta-glucosidase: NEH16_04745, NEH16_05930, NEH16_06865, NEH16_08930, NEH16_20650, NEH16_30705.
(S)-2-Aminobutanoate <=> 2-Oxobutanoate. (S)-2-Aminobutanoate + 2-Oxoglutarate <=> 2-Oxobutanoate + L-Glutamate (R10991, EC 2.6.1.42). Catalysed by branched-chain amino acid aminotransferase: NEH16_08970, NEH16_26400.
(S)-2-Aminobutanoate <=> gamma-L-Glutamyl-L-2-aminobutyrate. ATP + L-Glutamate + (S)-2-Aminobutanoate <=> ADP + Orthophosphate + gamma-L-Glutamyl-L-2-aminobutyrate (R10993, EC 6.3.2.2). Catalysed by glutamate---cysteine ligase: egtA.
(R)-Lipoate <=> Enzyme N6-(lipoyl)lysine. ATP + (R)-Lipoate + [Lipoyl-carrier protein]-L-lysine <=> Protein N6-(lipoyl)lysine + AMP + Diphosphate (R11143, EC 6.3.1.20). Catalysed by lipoate---protein ligase: NEH16_04490.
(R)-Lipoate <=> Lipoylprotein. ATP + (R)-Lipoate + Glycine cleavage system H <=> Lipoylprotein + AMP + Diphosphate (R12433, EC 6.3.1.20). Catalysed by lipoate---protein ligase: NEH16_04490.
Dihydrolipoate <=> Dihydrolipoyl-AMP. ATP + Dihydrolipoate <=> Dihydrolipoyl-AMP + Diphosphate (R12434). Catalysed by lipoate---protein ligase: NEH16_04490.
Bilirubin <=> Biliverdin. Bilirubin + Oxidised coenzyme F420-(gamma-Glu)n <=> Biliverdin + Reduced coenzyme F420-(gamma-Glu)n (R12481, EC 1.3.98.-). Catalysed by F420H(2)-dependent biliverdin reductase: NEH16_16800, NEH16_19045.
Daidzin <=> Daidzein. Daidzin + H2O <=> Daidzein + beta-D-Glucose (R13051, EC 3.2.1.21). Catalysed by beta-glucosidase: NEH16_01585, NEH16_03860, NEH16_04735, NEH16_06070; beta-glucosidase: NEH16_04745, NEH16_05930, NEH16_06865, NEH16_08930, NEH16_20650, NEH16_30705.
2-Aminoethylphosphonate <=> Phosphonoacetaldehyde. 2-Aminoethylphosphonate + Oxygen + H2O <=> Phosphonoacetaldehyde + Ammonia + Hydrogen peroxide (R13389, EC 1.5.3.27). Catalysed by 2-(methylaminoethyl)phosphonate oxidase: NEH16_27415.
Acyl-[acyl-carrier protein] + Malonyl-[acyl-carrier protein] <=> 3-Oxoacyl-[acyl-carrier protein] + CO2 + Acyl-carrier protein (R02768, EC 2.3.1.179). Catalysed by 3-oxoacyl-[acyl-carrier-protein] synthase II: fabF, NEH16_29110, NEH16_32340.
1,3,4,6-Tetrachloro-1,4-cyclohexadiene + H2O <=> 2,4,5-Trichloro-2,5-cyclohexadiene-1-ol + Hydrochloric acid (R05369, EC 3.8.1.5). Catalysed by haloalkane dehalogenase: NEH16_19040.
2,4,5-Trichloro-2,5-cyclohexadiene-1-ol + H2O <=> 2,5-Dichloro-2,5-cyclohexadiene-1,4-diol + Hydrochloric acid (R05370, EC 3.8.1.5). Catalysed by haloalkane dehalogenase: NEH16_19040.

Other genes on the map
atpB (NEH16_09630): F0F1 ATP synthase subunit A [K02108]
NEH16_09620: F0F1 ATP synthase subunit B [K02109]
atpE (NEH16_09625): ATP synthase F0 subunit C [K02110]
atpA (NEH16_09610): F0F1 ATP synthase subunit alpha [K02111; EC 7.1.2.2, 7.2.2.1]
atpD (NEH16_09600): F0F1 ATP synthase subunit beta [K02112; EC 7.1.2.2, 7.2.2.1]
NEH16_09615: F0F1 ATP synthase subunit delta [K02113]
NEH16_09595: F0F1 ATP synthase subunit epsilon [K02114]
NEH16_09605: F0F1 ATP synthase subunit gamma [K02115]
ctaD (NEH16_23375): cytochrome c oxidase subunit I [K02274; EC 7.1.1.9]
ctaD (NEH16_29220): cytochrome c oxidase subunit I [K02274; EC 7.1.1.9]
coxB (NEH16_23370): cytochrome c oxidase subunit II [K02275; EC 7.1.1.9]
NEH16_23395: heme-copper oxidase subunit III [K02276; EC 7.1.1.9]
nagB (NEH16_10230): glucosamine-6-phosphate deaminase [K02564; EC 3.5.99.6]
NEH16_23680: penicillin-binding protein 2 [K03587; EC 3.4.16.4]
NEH16_15420: FAD-dependent oxidoreductase [K03885; EC 1.6.5.9]
NEH16_19175: NAD(P)/FAD-dependent oxidoreductase [K03885; EC 1.6.5.9]
NEH16_29230: NAD(P)/FAD-dependent oxidoreductase [K03885; EC 1.6.5.9]
NEH16_32130: FAD-dependent oxidoreductase [K03885; EC 1.6.5.9]
NEH16_23400: c-type cytochrome [K03889; EC 7.1.1.8]
NEH16_23405: Rieske (2Fe-2S) protein [K03890; EC 7.1.1.8]
NEH16_23410: ubiquinol-cytochrome c reductase cytochrome b subunit [K03891; EC 7.1.1.8]
NEH16_09795: penicillin-binding transpeptidase domain-containing protein [K05364]
NEH16_16025: penicillin-binding protein 2 [K05364]
NEH16_24735: penicillin-binding protein 2 [K05364]
mrdA (NEH16_21420): penicillin-binding protein 2 [K05515; EC 3.4.16.4]
NEH16_12015: DUF5136 domain-containing protein [K07258; EC 3.4.16.4]
NEH16_16290: serine hydrolase [K07258; EC 3.4.16.4]
dacB (NEH16_17510): D-alanyl-D-alanine carboxypeptidase/D-alanyl-D-alanine-endopeptidase [K07259; EC 3.4.16.4, 3.4.21.-]
NEH16_28815: lysine N(6)-hydroxylase/L-ornithine N(5)-oxygenase family protein [K10531; EC 1.14.13.195, 1.14.13.196]
NEH16_22590: glycosyltransferase family 39 protein [K14340; EC 2.4.1.-]
NEH16_12205: DoxX family protein [K16937; EC 1.8.5.2]
NEH16_31935: DUF1702 family protein [K21160]
NEH16_31930: DUF1702 family protein [K21161]
NEH16_31925: VCBS repeat-containing protein [K21162]
NEH16_31920: enediyne biosynthesis protein [K21163]
NEH16_31900: cytochrome P450 [K21164]
NEH16_31885: DUF5987 family protein [K21165]
NEH16_31880: GMC family oxidoreductase [K21166]
NEH16_31870: TIGR03084 family metal-binding protein [K21167]
NEH16_26900: glucose 1-dehydrogenase [K22969; EC 1.1.1.47]
NEH16_23380: cytochrome c oxidase subunit 4 [K27109; EC 7.1.1.9]

Modules complete in this genome
Valine/isoleucine biosynthesis, pyruvate => valine / 2-oxobutanoate => isoleucine (M00019)
Serine biosynthesis, glycerate-3P => serine (M00020)
C10-C20 isoprenoid biosynthesis, bacteria (M00364)
C10-C20 isoprenoid biosynthesis, archaea (M00365)
Histidine biosynthesis, PRPP => histidine (M00026)
Ornithine biosynthesis, glutamate => ornithine (M00028)
Methionine degradation (M00035)
De novo purine biosynthesis, PRPP + glutamine => IMP (M00048)
Adenine ribonucleotide biosynthesis, IMP => ADP,ATP (M00049)
Pyrimidine ribonucleotide biosynthesis, UMP => UDP/UTP,CDP/CTP (M00052)
Ectoine biosynthesis, aspartate => ectoine (M00033)
Deoxyribonucleotide biosynthesis, ADP/GDP/CDP/UDP => dATP/dGTP/dCTP/dUTP (M00053)
beta-Oxidation, acyl-CoA synthesis (M00086)
Cysteine biosynthesis, homocysteine + serine => cysteine (M00338)
NADH:quinone oxidoreductase, prokaryotes (M00144)
Succinate dehydrogenase, prokaryotes (M00149)
Citrate cycle, first carbon oxidation, oxaloacetate => 2-oxoglutarate (M00010)
Glycolysis, core module involving three-carbon compounds (M00002)
Gluconeogenesis, oxaloacetate => fructose-6P (M00003)
Pentose phosphate pathway (Pentose phosphate cycle) (M00004)
PRPP biosynthesis, ribose-5P => PRPP (M00005)
Pentose phosphate pathway, oxidative phase, glucose-6P => ribulose-5P (M00006)
Glycolysis (Embden-Meyerhof pathway), glucose => pyruvate (M00001)
NAD biosynthesis, aspartate => quinolinate => NAD (M00115)
Pentose phosphate pathway, non-oxidative phase, fructose-6P => ribose-5P (M00007)
Proline biosynthesis, glutamate => proline (M00015)
Lysine biosynthesis, succinyl-DAP pathway, aspartate => lysine (M00016)
Coenzyme A biosynthesis, pantothenate => CoA (M00120)
Cobalamin biosynthesis, cobyrinate a,c-diamide => cobalamin (M00122)
Propanoyl-CoA metabolism, propanoyl-CoA => succinyl-CoA (M00741)
Type II polyketide backbone biosynthesis, acyl-CoA + malonyl-CoA => polyketide (M00778)
Cytochrome bc1 complex respiratory unit (M00151)
Cytochrome c oxidase, prokaryotes (M00155)
Glycine cleavage system (M00621)
Isoleucine biosynthesis, threonine => 2-oxobutanoate => isoleucine (M00570)
F-type ATPase, prokaryotes and chloroplasts (M00157)
Phosphate acetyltransferase-acetate kinase pathway, acetyl-CoA => acetate (M00579)
CAM (Crassulacean acid metabolism), dark (M00168)
Pyruvate oxidation, pyruvate => acetyl-CoA (M00307)
beta-Oxidation (M00087)
Phosphatidylethanolamine (PE) biosynthesis, PA => PS => PE (M00093)
Arginine biosynthesis, ornithine => arginine (M00844)
dTDP-L-Rha biosynthesis, Glc-1P => dTDP-L-Rha (M00793)
Lipoic acid biosynthesis, plants and bacteria, octanoyl-ACP => dihydrolipoyl-E2/H (M00881)
Pyrimidine deoxyribonucleotide biosynthesis, UDP => dTTP (M00938)
Proline metabolism (M00972)
Adenine ribonucleotide degradation, AMP => Urate (M00958)
Pyridoxal phosphate biosynthesis, R5P + glyceraldehyde-3P + glutamine => pyridoxal-P (M00916)
Menaquinone biosynthesis, futalosine pathway (M00930)
GDP-L-Fuc biosynthesis, GDP-Man => GDP-L-Fuc (M01016)
Ornithine-ammonia cycle (M00978)
GDP-Man biosynthesis, Fru-6P => GDP-Man (M01000)
